One subsystem of 546.470 (emmamglass/ProbioticsAndWomensHealth), a genome-scale metabolic model of Citrobacter freundii: 17 reactions and 14 genes.
The model file names no subsystems; reactions are grouped by the subsystem or pathway that their identifiers have in BiGG, VMH, KEGG or MetaCyc, so a group may be only a fragment of its pathway.
The model names genes by KEGG entries, such as agg:C1N71_08175. These are probably homologs, not this organism's own genes.

1. 3-Hydroxy-2-methylpropanoate:NAD+ oxidoreductase, EC 1.1.1.31, 1.1.1.35
   (2R)-3-hydroxy-2-methylpropanoate + NAD ⇌ (2S)-2-methyl-3-oxopropanoate + NADH + H+  (cytosol)
   Genes: agg:C1N71_08175 or cpot:FOB25_18625 or cpot:FOB25_10780

2. Methylmalonate-Semialdehyde Dehydrogenase (Acylating), EC 1.2.1.27
   NAD + CoA + (2S)-2-methyl-3-oxopropanoate ⇌ NADH + CO2 + Propionyl-CoA  (cytosol)
   Genes: cpot:FOB25_17205

3. Acetyl-Coa C-Acyltransferase, EC 2.3.1.16, 2.3.1.9
   CoA + 2-Methylacetoacetyl-CoA ⇌ Acetyl-CoA + Propionyl-CoA  (cytosol)
   Genes: cbra:A6J81_24530 or cif:AL515_01875

4. (2S,3S)-3-hydroxy-2-methylbutanoyl-CoA:NAD+ oxidoreductase, EC 1.1.1.178, 1.1.1.35
   2-methyl-3-hydroxy-butyryl-CoA + NAD ⇌ 2-Methylacetoacetyl-CoA + NADH + H+  (cytosol)
   Genes: cpot:FOB25_18625 or cpot:FOB25_10780

5. (S)-3-Hydroxyisobutyryl-CoA hydro-lyase, EC 4.2.1.17
   Methacrylyl-CoA + H2O ⇌ (S)-3-Hydroxyisobutyryl-CoA  (cytosol)
   Genes: cpot:FOB25_18625 or cpot:FOB25_10780 or dex:HWD60_13890 or kgo:CEW81_12565

6. Unsaturated Acyl-Coa Hydratase, EC 4.2.1.17
   2-methyl-3-hydroxy-butyryl-CoA ⇌ Tiglyl-CoA + H2O  (cytosol)
   Genes: cpot:FOB25_18625 or cpot:FOB25_10780 or dex:HWD60_13890 or kgo:CEW81_12565

7. Valine Transaminase, EC 2.6.1.42, 2.6.1.6
   L-Valine + 2-Oxoglutarate ⇌ L-Glutamate + 3-Methyl-2-oxobutanoate  (cytosol)
   Genes: cfd:CFNIH1_04005

8. Isoleucine Transaminase, EC 2.6.1.42
   L-Isoleucine + 2-Oxoglutarate ⇌ L-Glutamate + 3MOP  (cytosol)
   Genes: cfd:CFNIH1_04005

9. BRANCHED-CHAINAMINOTRANSFERLEU-RXN, EC 2.6.1.42, 2.6.1.6, 2.6.1.67
   L-Leucine + 2-Oxoglutarate ⇌ L-Glutamate + 4MOP  (cytosol)
   Genes: cfd:CFNIH1_04005

10. L-3-Amino-isobutanoate:2-oxoglutarate aminotransferase, EC 2.6.1.22
   2-Oxoglutarate + L-3-Amino-isobutyrate ⇌ L-Glutamate + 3-Oxo-2-methylpropanoate  (cytosol)
   Genes: cbra:A6J81_22935

11. 3-methyl-2-oxobutanoate dehydrogenase, 4-Methyl-2-oxopentanoate transforming, EC 1.2.4.4
   4MOP + TPP + H+ ⇌ 3-Methyl-1-hydroxybutyl-TPP + CO2  (cytosol)
   Genes: sta:STHERM_c19760

12. 3-methyl-2-oxobutanoate dehydrogenase, 3-Methyl-2-oxopentanoate transforming, EC 1.2.4.4
   3MOP + TPP + H+ ⇌ 2-Methyl-1-hydroxybutyl-TPP + CO2  (cytosol)
   Genes: sta:STHERM_c19760

13. 3-methyl-2-oxobutanoate dehydrogenase, EC 1.2.4.4
   TPP + H+ + 3-Methyl-2-oxobutanoate ⇌ CO2 + 2-Methyl-1-hydroxypropyl-TPP  (cytosol)
   Genes: sta:STHERM_c19760

14. 3-methyl-2-oxobutanoate dehydrogenase, 2-Methyl-1-hydroxypropyl-ThPP transforming, EC 1.2.4.4
   2-Methyl-1-hydroxypropyl-TPP + Lipoamide ⇌ TPP + S-(2-Methylpropionyl)-dihydrolipoamide  (cytosol)
   Genes: sta:STHERM_c19760

15. Isovaleryl-Coa Dehydrogenase, EC 1.3.8.4, 1.3.99.10, 1.3.99.3
   Isovaleryl-CoA + FAD ⇌ FADH2 + Dimethylacryloyl-CoA  (cytosol)
   Genes: msa:Mycsm_04532 or src:M271_48980

16. Enoyl-Coa Hydratase, 3-Hydroxyisovaleryl-Coa Forming, EC 4.2.1.17
   Dimethylacryloyl-CoA + H2O ⇌ 3-Hydroxyisovaleryl-CoA  (cytosol)
   Genes: cpot:FOB25_18625 or cpot:FOB25_10780 or dex:HWD60_13890 or kgo:CEW81_12565

17. (R)-Methylmalonyl-Coa Coa-Carbonylmutase, EC 5.4.99.2
   L-methylmalonyl-CoA ⇌ Succinyl-CoA  (cytosol)
   Genes: cpar:CUC49_14980

Subsystem: Valine, leucine and isoleucine degradation